# Pentose and glucuronate interconversions - Bacillus velezensis UCMB5113
KEGG pathway bamn00040
Organism: Bacillus velezensis UCMB5113 (Prokaryotes > Bacteria > Bacilli > Bacillus)
Derived from the reference map by orthology, which does not show that the pathway is active here.
Class: Metabolism > Carbohydrate metabolism

Galacturonate degradation, bacteria, galacturonate => pyruvate + glyceraldehyde-3P (module M00631, complete in this genome):
1) D-Galacturonate <=> D-Tagaturonate (R01983, EC 5.3.1.12). Catalysed by glucuronate isomerase: uxaC (BASU_1172).
2) D-Tagaturonate => D-Altronate. D-Altronate + NAD+ <=> D-Tagaturonate + NADH + H+ (R02555, EC 1.1.1.58). Catalysed by tagaturonate reductase: uxaB (BASU_1175).
3) D-Altronate => 2-Dehydro-3-deoxy-D-gluconate. D-Altronate <=> 2-Dehydro-3-deoxy-D-gluconate + H2O (R01540, EC 4.2.1.7). Catalysed by altronate hydrolase: uxaA (BASU_1176).
4) 2-Dehydro-3-deoxy-D-gluconate <=> 2-Dehydro-3-deoxy-6-phospho-D-gluconate. ATP + 2-Dehydro-3-deoxy-D-gluconate <=> ADP + 2-Dehydro-3-deoxy-6-phospho-D-gluconate (R01541, EC 2.7.1.45). Catalysed by 2-dehydro-3-deoxygluconokinase: BASU_1751.
5) 2-Dehydro-3-deoxy-6-phospho-D-gluconate <=> Pyruvate + D-Glyceraldehyde 3-phosphate. 2-Dehydro-3-deoxy-6-phospho-D-gluconate <=> D-Glyceraldehyde 3-phosphate + Pyruvate (R05605, EC 4.1.2.14). Catalysed by 2-dehydro-3-deoxyphosphogluconate aldolase / (4S)-4-hydroxy-2-oxoglutarate aldolase: kdgA (BASU_1753).

Further reactions:
* UDP-glucose <=> UDP-glucuronate. UDP-glucose + H2O + 2 NAD+ <=> UDP-glucuronate + 2 NADH + 2 H+ (R00286, EC 1.1.1.22). Catalysed by UDPglucose 6-dehydrogenase: tuaD (BASU_3190), ywqF (BASU_3254).
* Xylitol <=> D-Xylulose. Xylitol + NAD+ <=> D-Xylulose + NADH + H+ (R01896, EC 1.1.1.14). Catalysed by L-iditol 2-dehydrogenase: gutB (BASU_0602).
* D-Xylulose <=> D-Xylulose 5-phosphate. ATP + D-Xylulose <=> ADP + D-Xylulose 5-phosphate (R01639, EC 2.7.1.17). Catalysed by xylulokinase: xylB (BASU_1695).
* D-Glucose 1-phosphate => UDP-glucose. UTP + D-Glucose 1-phosphate <=> Diphosphate + UDP-glucose (R00289, EC 2.7.7.9). Catalysed by UTP--glucose-1-phosphate uridylyltransferase: yngB (BASU_1786), gtaB (BASU_3199).
* D-Glucuronate <=> D-Fructuronate (R01482, EC 5.3.1.12). Catalysed by glucuronate isomerase: uxaC.
* D-Mannonate <=> 2-Dehydro-3-deoxy-D-gluconate. D-Mannonate <=> 2-Dehydro-3-deoxy-D-gluconate + H2O (R05606, EC 4.2.1.8). Catalysed by mannonate dehydratase: uxuA (BASU_1754).
* D-Xylose <=> D-Xylulose (R01432, EC 5.3.1.5). Catalysed by xylose isomerase: xylA (BASU_1694).
* D-Xylulose <=> D-Lyxose (R01898, EC 5.3.1.15). Catalysed by D-lyxose ketol-isomerase: ydaE (BASU_0401).
* Pectate => 4-(4-Deoxy-alpha-D-gluc-4-enuronosyl)-D-galacturonate. Pectate <=> 4-(4-Deoxy-alpha-D-gluc-4-enuronosyl)-D-galacturonate + Pectate (R02361, EC 4.2.2.2). Catalysed by pectate lyase: pel (BASU_0721).
* D-Ribulose 5-phosphate <=> D-Xylulose 5-phosphate (R01529, EC 5.1.3.1). Catalysed by ribulose-phosphate 3-epimerase: rpe (BASU_1518).
* D-Ribulose <=> D-Ribulose 5-phosphate. ATP + D-Ribulose <=> ADP + D-Ribulose 5-phosphate (R01526, EC 2.7.1.16). Catalysed by L-ribulokinase: araB (BASU_2528).
* L-Arabinose <=> L-Ribulose (R01761, EC 5.3.1.4). Catalysed by L-arabinose isomerase: araA (BASU_2529).
* L-Ribulose <=> L-Ribulose 5-phosphate. ATP + L-Ribulose <=> ADP + L-Ribulose 5-phosphate (R02439, EC 2.7.1.16). Catalysed by L-ribulokinase: araB.
* L-Ribulose 5-phosphate <=> D-Xylulose 5-phosphate (R05850, EC 5.1.3.4). Catalysed by L-ribulose-5-phosphate 4-epimerase: araD (BASU_2527).

Modules complete in this genome:
* Galacturonate degradation, bacteria, galacturonate => pyruvate + glyceraldehyde-3P (M00631)
